Model Exported from COBRA Toolbox (faepimnipa/GEMs_bacteria): One carbon pool by folate
Organism: an organism or community that the file does not name
13 reactions and 14 genes.

reaction | equation | compartment | EC | gene rule | PMID
r_0575 | NAD+ + 7,8-Dihydrofolate <=> H+ + NADH + Folate | cytosol | 1.5.1.3 | COBRAProtein771 or COBRAProtein772 | -
r_0576 | 2 NADP+ + 5,6,7,8-Tetrahydrofolate <=> 2 H+ + 2 NADPH + Folate | cytosol | 1.5.1.3 | COBRAProtein771 or COBRAProtein772 | -
r_0026 | H2O + 10-Formyltetrahydrofolate => H+ + 5,6,7,8-Tetrahydrofolate + Formate | cytosol | 3.5.1.10 | COBRAProtein493 or COBRAProtein495 or COBRAProtein494 | -
r_0578 | ATP + 5,6,7,8-Tetrahydrofolate + Formate <=> orthophosphate + ADP + 10-Formyltetrahydrofolate | cytosol | 6.3.4.3 | COBRAProtein385 | -
r_0272 | H2O + 5,10-Methenyltetrahydrofolate <=> H+ + 10-Formyltetrahydrofolate | cytosol | 3.5.4.9 | COBRAProtein385 | -
r_0431 | 10-Formyltetrahydrofolate + L-Methionyl-tRNA (Met) => H+ + 5,6,7,8-Tetrahydrofolate + N-Formylmethionyl-tRNA | cytosol | 2.1.2.9 | COBRAProtein15 and COBRAProtein896 | -
r_0263 | NAD+ + 5,6,7,8-Tetrahydrofolate + Glycine => H+ + Ammonia + NADH + CO2 + 5,10-Methylenetetrahydrofolate | cytosol | 2.1.2.1 | COBRAProtein184 | -
r_0447 | H+ + NADH + 5,10-Methylenetetrahydrofolate => NAD+ + 5-Methyltetrahydrofolate | cytosol | 1.5.1.20 | COBRAProtein372 | -
r_0456 | NADP+ + 5,10-Methylenetetrahydrofolate <=> NADPH + 5,10-Methenyltetrahydrofolate | cytosol | 1.5.1.5 | COBRAProtein899 and COBRAProtein900 | -
r_0579 | H2O + N1-(5-Phospho-D-ribosyl)glycinamide + 5,10-Methenyltetrahydrofolate <=> 2 H+ + 5,6,7,8-Tetrahydrofolate + N2-Formyl-N1-(5-phospho-D-ribosyl)glycinamide | cytosol | 2.1.2.2 | COBRAProtein184 | -
r_0577 | 5,6,7,8-Tetrahydrofolate + [Protein]-S8-aminomethyldihydrolipoyllysine <=> Ammonia + 5,10-Methylenetetrahydrofolate + Dihydrolipoylprotein | cytosol | 2.1.2.10 | COBRAProtein305 | -
r_0580 | H2O + 5,10-Methenyltetrahydrofolate <=> Folinic acid | cytosol | 2.1.2.10 | COBRAProtein305 | -
r_0581 | ATP + Folinic acid => orthophosphate + ADP + 5,10-Methenyltetrahydrofolate + Electron | cytosol | 6.3.3.2 | COBRAProtein460 | -

Genes: COBRAProtein493, COBRAProtein495, COBRAProtein494, COBRAProtein184, COBRAProtein385, COBRAProtein15, COBRAProtein896, COBRAProtein372, COBRAProtein899, COBRAProtein900, COBRAProtein771, COBRAProtein772, COBRAProtein305, COBRAProtein460